One subsystem of filtered-Reactions.tbl (DriesClose/Validation-PaRMMoSaHN), a genome-scale metabolic model of an organism or community that the file does not name: 28 reactions and 6 genes.

1. ATP:D-glucose 6-phosphotransferase, EC 2.7.1.1, 2.7.1.2
   D-Glucose + ATP -> H+ + ADP + D-glucose-6-phosphate  (cytosol)
   Genes: KDHFCO_11945
   KEGG R00299; MetaNetX MNXR100612

2. D-glucose-6-phosphate aldose-ketose-isomerase, EC 5.3.1.9
   D-glucose-6-phosphate <-> D-fructose-6-phosphate  (cytosol)
   Genes: KDHFCO_12730
   KEGG R00771; MetaNetX MNXR106678

3. ATP:D-fructose-6-phosphate 1-phosphotransferase, EC 2.7.1.11
   ATP + D-fructose-6-phosphate -> H+ + ADP + D-fructose-1,6-bisphosphate  (cytosol)
   Genes: KDHFCO_05860
   KEGG R00756; MetaNetX MNXR106666

4. D-fructose-1,6-bisphosphate D-glyceraldehyde-3-phosphate-lyase (glycerone-phosphate-forming), EC 4.1.2.13, 4.1.2.7
   D-fructose-1,6-bisphosphate <-> Glycerone-phosphate + Glyceraldehyde3-phosphate  (cytosol)
   Genes: KDHFCO_11230
   KEGG R01068; MetaNetX MNXR99459

5. sn-Glycerol-3-phosphate:NAD+ 2-oxidoreductase, EC 1.1.1.8
   H+ + NADH + Glycerone-phosphate -> NAD + Glycerol-3-phosphate  (cytosol)
   Genes: KDHFCO_05840
   KEGG R00842; MetaNetX MNXR99876

6. Sedoheptulose 1,7-bisphosphate D-glyceraldehyde-3-phosphate-lyase, EC 4.1.2.13, 4.1.2.7
   Sedoheptulose 1,7-bisphosphate <-> Glycerone-phosphate + D-Erythrose4-phosphate  (cytosol)
   Genes: KDHFCO_11230
   KEGG R01829; MetaNetX MNXR99461

7. D-Fructose 1-phosphate D-glyceraldehyde-3-phosphate-lyase, EC 4.1.2.13, 4.1.2.7
   D-fructose-1-phosphate <-> Glycerone-phosphate + D-Glyceraldehyde  (cytosol)
   Genes: KDHFCO_11230
   KEGG R02568; MetaNetX MNXR99460

8. beta-D-fructose-1,6-bisphosphate D-glyceraldehyde-3-phosphate-lyase (glycerone-phosphate-forming), EC 4.1.2.13, 4.1.2.7
   1,6-di-O-phosphonato-beta-D-fructofuranose <-> Glycerone-phosphate + Glyceraldehyde3-phosphate  (cytosol)
   Genes: KDHFCO_11230

9. CTP:D-fructose-6-phosphate 1-phosphotransferase, EC 2.7.1.11
   CTP + D-fructose-6-phosphate -> H+ + CDP + D-fructose-1,6-bisphosphate  (cytosol)
   Genes: KDHFCO_05860
   KEGG R00767; MetaNetX MNXR106674

10. UTP:D-fructose-6-phosphate 1-phosphotransferase, EC 2.7.1.11
   UTP + D-fructose-6-phosphate -> H+ + UDP + D-fructose-1,6-bisphosphate  (cytosol)
   Genes: KDHFCO_05860
   KEGG R00769; MetaNetX MNXR106676

11. ITP:D-fructose-6-phosphate 1-phosphotransferase, EC 2.7.1.11
   ITP + D-fructose-6-phosphate -> H+ + IDP + D-fructose-1,6-bisphosphate  (cytosol)
   Genes: KDHFCO_05860
   KEGG R00770; MetaNetX MNXR106677

12. beta-D-Glucose 6-phosphate ketol-isomerase, EC 5.3.1.9
   beta-D-Glucose 6-phosphate <-> D-fructose-6-phosphate  (cytosol)
   Genes: KDHFCO_12730

13. alpha-D-Glucose 6-phosphate ketol-isomerase, EC 5.3.1.9
   D-glucose-6-phosphate <-> beta-D-Glucose 6-phosphate  (cytosol)
   Genes: KDHFCO_12730

14. ATP:beta-D-glucose 6-phosphotransferase, EC 2.7.1.1, 2.7.1.2
   beta-D-Glucose + ATP -> H+ + ADP + beta-D-Glucose 6-phosphate  (cytosol)
   Genes: KDHFCO_11945
   KEGG R01600; MetaNetX MNXR107081

15. ATP:Sedoheptulose 7-phosphate 1-phosphotransferase, EC 2.7.1.11
   ATP + Sedoheptulose7-phosphate -> H+ + ADP + Sedoheptulose 1,7-bisphosphate  (cytosol)
   Genes: KDHFCO_05860
   KEGG R01843; MetaNetX MNXR102510

16. CTP:Sedoheptulose 7-phosphate 1-phosphotransferase, EC 2.7.1.11
   CTP + Sedoheptulose7-phosphate -> H+ + CDP + Sedoheptulose 1,7-bisphosphate  (cytosol)
   Genes: KDHFCO_05860

17. UTP:Sedoheptulose 7-phosphate 1-phosphotransferase, EC 2.7.1.11
   UTP + Sedoheptulose7-phosphate -> H+ + UDP + Sedoheptulose 1,7-bisphosphate  (cytosol)
   Genes: KDHFCO_05860

18. ITP:Sedoheptulose 7-phosphate 1-phosphotransferase, EC 2.7.1.11
   ITP + Sedoheptulose7-phosphate -> H+ + IDP + Sedoheptulose 1,7-bisphosphate  (cytosol)
   Genes: KDHFCO_05860

19. ATP:D-tagatose-6-phosphate 1-phosphotransferase, EC 2.7.1.11
   ATP + D-Tagatose 6-phosphate -> H+ + ADP + D-Tagatose 1,6-biphosphate  (cytosol)
   Genes: KDHFCO_05860 or KDHFCO_08145
   KEGG R03236; MetaNetX MNXR102509

20. CTP:D-Tagatose 6-phosphate 1-phosphotransferase, EC 2.7.1.11
   CTP + D-Tagatose 6-phosphate -> H+ + CDP + D-Tagatose 1,6-biphosphate  (cytosol)
   Genes: KDHFCO_05860
   KEGG R03237; MetaNetX MNXR108039

21. UTP:D-Tagatose 6-phosphate 1-phosphotransferase, EC 2.7.1.11
   UTP + D-Tagatose 6-phosphate -> H+ + UDP + D-Tagatose 1,6-biphosphate  (cytosol)
   Genes: KDHFCO_05860
   KEGG R03238; MetaNetX MNXR108040

22. ITP:D-Tagatose 6-phosphate 1-phosphotransferase, EC 2.7.1.11
   ITP + D-Tagatose 6-phosphate -> H+ + IDP + D-Tagatose 1,6-biphosphate  (cytosol)
   Genes: KDHFCO_05860
   KEGG R03239; MetaNetX MNXR108041

23. ATP:alpha-D-glucose 6-phosphotransferase, EC 2.7.1.1, 2.7.1.2
   ATP + ALPHA-D-GLUCOSE -> H+ + ADP + 6-O-phosphonato-alpha-D-glucopyranose  (cytosol)
   Genes: KDHFCO_11945

24. alpha-D-Glucose 6-phosphate ketol-isomerase, EC 5.3.1.9
   6-O-phosphonato-alpha-D-glucopyranose <-> 6-O-phosphonato-beta-D-fructofuranose  (cytosol)
   Genes: KDHFCO_12730

25. CTP:D-fructose-6-phosphate 1-phosphotransferase, EC 2.7.1.11
   CTP + 6-O-phosphonato-beta-D-fructofuranose -> H+ + CDP + 1,6-di-O-phosphonato-beta-D-fructofuranose  (cytosol)
   Genes: KDHFCO_05860

26. UTP:D-fructose-6-phosphate 1-phosphotransferase, EC 2.7.1.11
   UTP + 6-O-phosphonato-beta-D-fructofuranose -> H+ + UDP + 1,6-di-O-phosphonato-beta-D-fructofuranose  (cytosol)
   Genes: KDHFCO_05860

27. ITP:D-fructose-6-phosphate 1-phosphotransferase, EC 2.7.1.11
   ITP + 6-O-phosphonato-beta-D-fructofuranose -> H+ + IDP + 1,6-di-O-phosphonato-beta-D-fructofuranose  (cytosol)
   Genes: KDHFCO_05860

28. ATP:D-fructose-6-phosphate 1-phosphotransferase, EC 2.7.1.11
   ATP + 6-O-phosphonato-beta-D-fructofuranose -> H+ + ADP + 1,6-di-O-phosphonato-beta-D-fructofuranose  (cytosol)
   Genes: KDHFCO_05860

Genes: KDHFCO_11945, KDHFCO_05860, KDHFCO_12730, KDHFCO_05840, KDHFCO_11230, KDHFCO_08145

Subsystem: 1,3-propanediol biosynthesis (engineered)